Pathway: Glycolysis / Gluconeogenesis - Ornithobacterium rhinotracheale ORT-UMN 88
KEGG pathway ori00010
Organism: Ornithobacterium rhinotracheale ORT-UMN 88 (Prokaryotes > Bacteria > Bacteroidota > Ornithobacterium)
Projected from a reference pathway through KEGG orthologs, so not all of it need apply to this organism.
Class: Metabolism > Carbohydrate metabolism

[Glycolysis (Embden-Meyerhof pathway), glucose => pyruvate (module M00001, complete in this genome)]
1) alpha-D-Glucose => alpha-D-Glucose 6-phosphate. ATP + alpha-D-Glucose <=> ADP + alpha-D-Glucose 6-phosphate (R01786, EC 2.7.1.2). Catalysed by glucokinase: Q785_00570.
2) alpha-D-Glucose 6-phosphate <=> D-Fructose 6-phosphate (R13199, EC 5.3.1.9). Catalysed by glucose-6-phosphate isomerase: pgi (Q785_06175).
3) D-Fructose 6-phosphate => D-Fructose 1,6-bisphosphate. ATP + D-Fructose 6-phosphate <=> ADP + D-Fructose 1,6-bisphosphate (R00756, EC 2.7.1.11). Catalysed by 6-phosphofructokinase 1: Q785_01070.
4) D-Fructose 1,6-bisphosphate <=> Glycerone phosphate + D-Glyceraldehyde 3-phosphate (R01068, EC 4.1.2.13). Catalysed by fructose-bisphosphate aldolase, class II: Q785_03880.
5) Glycerone phosphate <=> D-Glyceraldehyde 3-phosphate. D-Glyceraldehyde 3-phosphate <=> Glycerone phosphate (R01015, EC 5.3.1.1). Catalysed by triosephosphate isomerase (TIM): tpiA (Q785_02515).
6) D-Glyceraldehyde 3-phosphate <=> 3-Phospho-D-glyceroyl phosphate. D-Glyceraldehyde 3-phosphate + Orthophosphate + NAD+ <=> 3-Phospho-D-glyceroyl phosphate + NADH + H+ (R01061, EC 1.2.1.12). Catalysed by glyceraldehyde 3-phosphate dehydrogenase (phosphorylating): Q785_01065.
7) 3-Phospho-D-glyceroyl phosphate <=> 3-Phospho-D-glycerate. ATP + 3-Phospho-D-glycerate <=> ADP + 3-Phospho-D-glyceroyl phosphate (R01512, EC 2.7.2.3). Catalysed by phosphoglycerate kinase: Q785_06015.
8) 3-Phospho-D-glycerate <=> 2-Phospho-D-glycerate. 2-Phospho-D-glycerate <=> 3-Phospho-D-glycerate (R01518, EC 5.4.2.11, 5.4.2.12). Catalysed by 2,3-bisphosphoglycerate-dependent phosphoglycerate mutase: Q785_02665; 2,3-bisphosphoglycerate-independent phosphoglycerate mutase: Q785_09200.
9) 2-Phospho-D-glycerate <=> Phosphoenolpyruvate. 2-Phospho-D-glycerate <=> Phosphoenolpyruvate + H2O (R00658, EC 4.2.1.11). Catalysed by enolase 1/2/3: Q785_07500.
10) Phosphoenolpyruvate => Pyruvate. ATP + Pyruvate <=> ADP + Phosphoenolpyruvate (R00200, EC 2.7.1.40). Catalysed by pyruvate kinase: Q785_03610.

[Gluconeogenesis, oxaloacetate => fructose-6P (module M00003, complete in this genome)]
1) Oxaloacetate => Phosphoenolpyruvate. ATP + Oxaloacetate <=> ADP + Phosphoenolpyruvate + CO2 (R00341, EC 4.1.1.49). Catalysed by phosphoenolpyruvate carboxykinase (ATP): Q785_03585.
2) Phosphoenolpyruvate <=> 2-Phospho-D-glycerate. Reaction R00658 (Q785_07500), as in step 9 of module M00001.
3) 2-Phospho-D-glycerate <=> 3-Phospho-D-glycerate. Reaction R01518 (Q785_02665, Q785_09200), as in step 8 of module M00001.
4) 3-Phospho-D-glycerate <=> 3-Phospho-D-glyceroyl phosphate. Reaction R01512 (Q785_06015), as in step 7 of module M00001.
5) 3-Phospho-D-glyceroyl phosphate <=> D-Glyceraldehyde 3-phosphate. Reaction R01061 (Q785_01065), as in step 6 of module M00001.
6) D-Glyceraldehyde 3-phosphate <=> Glycerone phosphate. Reaction R01015 (tpiA), as in step 5 of module M00001.
7) Glycerone phosphate + D-Glyceraldehyde 3-phosphate <=> D-Fructose 1,6-bisphosphate. Reaction R01068 (Q785_03880), as in step 4 of module M00001.
8) D-Fructose 1,6-bisphosphate => D-Fructose 6-phosphate. D-Fructose 1,6-bisphosphate + H2O <=> D-Fructose 6-phosphate + Orthophosphate (R00762, EC 3.1.3.11). Catalysed by fructose-1,6-bisphosphatase I: Q785_04300.

[Pyruvate oxidation, pyruvate => acetyl-CoA (module M00307, complete in this genome)]
1) Pyruvate + Thiamin diphosphate => 2-(alpha-Hydroxyethyl)thiamine diphosphate. Pyruvate + Thiamin diphosphate <=> 2-(alpha-Hydroxyethyl)thiamine diphosphate + CO2 (R00014, EC 1.2.4.1). Catalysed by pyruvate dehydrogenase E1 component subunit alpha: Q785_09505; pyruvate dehydrogenase E1 component subunit beta: Q785_09865.
2) 2-(alpha-Hydroxyethyl)thiamine diphosphate + Enzyme N6-(lipoyl)lysine <=> [Dihydrolipoyllysine-residue acetyltransferase] S-acetyldihydrolipoyllysine + Thiamin diphosphate (R03270, EC 1.2.4.1). Catalysed by pyruvate dehydrogenase E1 component subunit alpha: Q785_09505; pyruvate dehydrogenase E1 component subunit beta: Q785_09865.
3) [Dihydrolipoyllysine-residue acetyltransferase] S-acetyldihydrolipoyllysine <=> Acetyl-CoA + Enzyme N6-(dihydrolipoyl)lysine. Acetyl-CoA + Enzyme N6-(dihydrolipoyl)lysine <=> CoA + [Dihydrolipoyllysine-residue acetyltransferase] S-acetyldihydrolipoyllysine (R02569, EC 2.3.1.12). Catalysed by pyruvate dehydrogenase E2 component (dihydrolipoyllysine-residue acetyltransferase): Q785_09510.
- Alternative to steps 1-3: Pyruvate => Acetyl-CoA. Pyruvate + CoA + NAD+ <=> Acetyl-CoA + CO2 + NADH + H+ (R00209, EC 1.2.1.104). Catalysed by pyruvate dehydrogenase E1 component subunit alpha: Q785_09505; pyruvate dehydrogenase E1 component subunit beta: Q785_09865; dihydrolipoyl dehydrogenase: Q785_09430, Q785_07150; pyruvate dehydrogenase E2 component (dihydrolipoyllysine-residue acetyltransferase): Q785_09510. Alternatively: 2 Reduced ferredoxin + Acetyl-CoA + CO2 + 2 H+ <=> 2 Oxidized ferredoxin + Pyruvate + CoA (R01196, EC 1.2.7.11). Catalysed by 2-oxoglutarate/2-oxoacid ferredoxin oxidoreductase subunit alpha: Q785_08790; 2-oxoglutarate/2-oxoacid ferredoxin oxidoreductase subunit beta: Q785_01540.
4) Enzyme N6-(dihydrolipoyl)lysine <=> Enzyme N6-(lipoyl)lysine. Enzyme N6-(dihydrolipoyl)lysine + NAD+ <=> Enzyme N6-(lipoyl)lysine + NADH + H+ (R07618, EC 1.8.1.4). Catalysed by dihydrolipoyl dehydrogenase: Q785_09430, Q785_07150.

[Further reactions]
- alpha-D-Glucose <=> beta-D-Glucose (R01602, EC 5.1.3.3). Catalysed by aldose 1-epimerase: Q785_10270, Q785_03485.
- beta-D-Glucose => beta-D-Glucose 6-phosphate. ATP + beta-D-Glucose <=> ADP + beta-D-Glucose 6-phosphate (R01600, EC 2.7.1.2). Catalysed by glucokinase: Q785_00570.
- alpha-D-Glucose 6-phosphate <=> beta-D-Glucose 6-phosphate (R02739, EC 5.3.1.9). Catalysed by glucose-6-phosphate isomerase: pgi.
- alpha-D-Glucose 6-phosphate <=> beta-D-Fructose 6-phosphate (R02740, EC 5.3.1.9). Catalysed by glucose-6-phosphate isomerase: pgi.
- Pyruvate <=> Phosphoenolpyruvate. ATP + Pyruvate + Orthophosphate <=> AMP + Phosphoenolpyruvate + Diphosphate (R00206, EC 2.7.9.1). Catalysed by pyruvate, orthophosphate dikinase: Q785_00550.
- D-Glucose 1-phosphate <=> alpha-D-Glucose 6-phosphate (R00959, EC 5.4.2.2). Catalysed by phosphoglucomutase: Q785_00910.

[Modules complete in this genome]
- Glycolysis, core module involving three-carbon compounds (M00002)
- Gluconeogenesis, oxaloacetate => fructose-6P (M00003)
- Glycolysis (Embden-Meyerhof pathway), glucose => pyruvate (M00001)
- Pyruvate oxidation, pyruvate => acetyl-CoA (M00307)
